One subsystem of Opitutus_sp_GAS368 (AuReMe/HoloInteract), a genome-scale metabolic model of Opitutus sp. GAS368: 3 reactions and 2 genes.

reaction | equation | compartment | EC | gene rule | PMID
purine-nucleoside phosphorylase | adenosine + phosphate <-> adenine + α-D-ribose-1-phosphate | cytosol | - | (BLU29_RS02005) or (BLU29_RS07970) | -
purine-nucleoside phosphorylase | guanosine + phosphate <-> guanine + α-D-ribose-1-phosphate | cytosol | - | (BLU29_RS02005) or (BLU29_RS07970) | -
pyrimidine/purine nucleoside phosphorylase | phosphate + uridine <-> α-D-ribose-1-phosphate + uracil | cytosol | - | BLU29_RS07970 | -

Genes: BLU29_RS02005, BLU29_RS07970

Subsystem: nucleoside and nucleotide degradation (archaea)